Histidine metabolism in Dermacoccus nishinomiyaensis
Subsystem of Dermacoccus_nishinomiyaensis (opencobra/cobratoolbox), a genome-scale metabolic model of Dermacoccus nishinomiyaensis. It holds 20 reactions and 25 genes.

1. ATP phosphoribosyltransferase (ATPPRT), EC 2.4.2.17
   ATP + 5-Phospho-alpha-D-ribose 1-diphosphate → Diphosphate + 1-(5-Phosphoribosyl)-ATP  (cytosol)
   Genes: g.244937.CDS.954

2. phosphoribosyl-ATP pyrophosphatase (PRATPP), EC 3.6.1.31
   H2O + 1-(5-Phosphoribosyl)-ATP → H+ + Diphosphate + 1-(5-Phosphoribosyl)-AMP  (cytosol)
   Genes: g.244937.CDS.1396 and g.244937.CDS.1072

3. phosphoribosyl-AMP cyclohydrolase (PRAMPC), EC 3.5.4.19
   H2O + 1-(5-Phosphoribosyl)-AMP → 1-(5-Phosphoribosyl)-5-[(5-phosphoribosylamino)methylideneamino]imidazole-4-carboxamide  (cytosol)
   Genes: g.244937.CDS.1396 and g.244937.CDS.1072

4. 1-(5-phosphoribosyl)-5-[(5-phosphoribosylamino)methylideneamino)imidazole-4-carboxamide isomerase (PRMICI), EC 5.3.1.16
   1-(5-Phosphoribosyl)-5-[(5-phosphoribosylamino)methylideneamino]imidazole-4-carboxamide ⇌ 5-[(5-phospho-1-deoxyribulos-1-ylamino)methylideneamino]-1-(5-phosphoribosyl)imidazole-4-carboxamide  (cytosol)
   Genes: g.244937.CDS.943

5. Imidazole-glycerol-3-phosphate synthase (IG3PS), EC 2.4.2.-, 4.1.3.-, 4.3.2.
   L-glutamine + 5-[(5-phospho-1-deoxyribulos-1-ylamino)methylideneamino]-1-(5-phosphoribosyl)imidazole-4-carboxamide → H+ + L-glutamate(1-) + 5-Amino-1-(5-Phospho-D-ribosyl)imidazole-4-carboxamide + D-erythro-1-(Imidazol-4-yl)glycerol 3-phosphate  (cytosol)
   Genes: g.244937.CDS.1291 and g.244937.CDS.1019

6. imidazoleglycerol-phosphate dehydratase (IGPDH), EC 4.2.1.19
   D-erythro-1-(Imidazol-4-yl)glycerol 3-phosphate → H2O + 3-(Imidazol-4-yl)-2-oxopropyl phosphate  (cytosol)
   Genes: g.244937.CDS.1064 or g.244937.CDS.1524

7. Histidinol-phosphate aminotransferase (EC 2.6.1.9) (HSTPTr)
   2-Oxoglutarate + L-Histidinol phosphate ⇌ L-glutamate(1-) + 3-(Imidazol-4-yl)-2-oxopropyl phosphate  (cytosol)
   Genes: g.244937.CDS.1446 and unknown gene

8. Nforglu[c] amidohydrolase (NFORGLUAH), EC 3.5.1.68
   H2O + N-Formyl-L-glutamate ⇌ L-glutamate(1-) + Formate  (cytosol)
   Genes: g.244937.CDS.1278 or g.244937.CDS.1453

9. histidinol-phosphatase (HISTP), EC 3.1.3.15
   H2O + L-Histidinol phosphate → phosphate + L-Histidinol  (cytosol)
   Genes: g.244937.CDS.698 or g.244937.CDS.1590

10. histidinol dehydrogenase (HISTD), EC 1.1.1.23
   H2O + 2 NAD+ + L-Histidinol → 3 H+ + 2 NADH + L-histidine  (cytosol)
   Genes: g.244937.CDS.1360

11. histidase (HISD)
   L-histidine → Ammonium + Urocanate  (cytosol)
   Genes: g.244937.CDS.1183

12. Urocanase (URCN), EC 4.2.1.49
   H2O + Urocanate → 4-Imidazolone-5-propanoate  (cytosol)
   Genes: g.244937.CDS.1607

13. Imidazolonepropionase (IZPN), EC 3.5.2, 3.5.2.7
   H2O + 4-Imidazolone-5-propanoate → H+ + N-Formimidoyl-L-glutamate  (cytosol)
   Genes: g.244937.CDS.1312

14. formimidoylglutamase (FGLU), EC 3.5.3.8
   H2O + H+ + N-Formimidoyl-L-glutamate → L-glutamate(1-) + Formamide  (cytosol)
   Genes: g.244937.CDS.2162

15. N-Formimino-L-glutamate iminohydrolase (NFLGLNH)
   H2O + H+ + N-Formimidoyl-L-glutamate ⇌ Ammonium + N-Formyl-L-glutamate  (cytosol)
   Genes: g.244937.CDS.1704

16. histidine decarboxylase (HISDC), EC 4.1.1.22, 4.1.1.28
   H+ + L-histidine → CO2 + histamium  (cytosol)
   Genes: g.244937.CDS.660

17. L-histidinol:NAD+ oxidoreductase (HISTDOX)
   NAD+ + L-Histidinol ⇌ H+ + NADH + L-Histidinal  (cytosol)
   Genes: g.244937.CDS.1360 or g.244937.CDS.1360

18. L-histidinal:NAD+ oxidoreductase (HISTLOX)
   H2O + NAD+ + L-Histidinal → 2 H+ + NADH + L-histidine  (cytosol)
   Genes: g.244937.CDS.1360 or g.244937.CDS.1360

19. Imidazole acetaldeyde dehydrogenase (IMACTD), EC 1.2.1.3
   H2O + NAD+ + imidazole-4-acetaldehyde → 2 H+ + NADH + imidazol-4-ylacetate  (cytosol)
   Genes: g.244937.CDS.2756 or g.244937.CDS.2256 or g.244937.CDS.440 or g.244937.CDS.182

20. iad[c] amidohydrolase (INHINDH)
   H2O + Indole-3-acetamide → Ammonium + indole-3-acetate  (cytosol)
   Genes: g.244937.CDS.176

Genes: g.244937.CDS.954, g.244937.CDS.2162, g.244937.CDS.1183, g.244937.CDS.660, g.244937.CDS.1360, g.244937.CDS.698, g.244937.CDS.1590, g.244937.CDS.1446, g.244937.CDS.1291, g.244937.CDS.1019, g.244937.CDS.1064, g.244937.CDS.1524, g.244937.CDS.2756, g.244937.CDS.2256, g.244937.CDS.440, g.244937.CDS.182, g.244937.CDS.176, g.244937.CDS.1312, g.244937.CDS.1704, g.244937.CDS.1278, g.244937.CDS.1453, g.244937.CDS.1396, g.244937.CDS.1072, g.244937.CDS.943, g.244937.CDS.1607